Pentose and glucuronate interconversions in Enterococcus faecalis 12107
Subsystem of AGORA2 Enterococcus faecalis 12107, a genome-scale metabolic model of Enterococcus faecalis 12107, version 2.01. It holds 6 reactions and 7 genes.

1. L-arabinitol:NADP oxidoreductase, EC 1.1.1.21
   L-arabinitol + NADP+ ⇌ L-arabinose + H+ + NADPH  (cytosol)
   Genes: UMM_RS05700 or UMM_RS08480

2. D-mannonate hydrolyase, EC 4.2.1.8
   D-Mannonate → 2-Dehydro-3-deoxy-D-gluconate + H2O  (cytosol)
   Genes: UMM_RS16255

3. 2-dehydro-3-deoxygluconokinase, EC 2.7.1.178, 2.7.1.45
   2-Dehydro-3-deoxy-D-gluconate + ATP → 2-Dehydro-3-deoxy-D-gluconate 6-phosphate + ADP + H+  (cytosol)
   Genes: UMM_RS05415

4. L-ribulose-5-phosphate 3-epimerase, EC 5.1.3.22, 5.-.-.-
   L-Ribulose 5-phosphate ⇌ L-Xylulose 5-phosphate  (cytosol)
   Genes: 1158664.3.2499_38.peg

5. L-ribulose-phosphate 4-epimerase, EC 5.1.3.4
   L-Ribulose 5-phosphate ⇌ D-xylulose 5-phosphate(2-)  (cytosol)
   Genes: UMM_RS08450

6. Rhamnulokinase, EC 2.7.1.5
   ATP + L-xylulose ⇌ ADP + H+ + L-Xylulose 1-phosphate  (cytosol)
   Genes: UMM_RS05455